Citrate cycle (TCA cycle) in Campylobacter jejuni subsp. jejuni M1
Subsystem of 645464.3 (emmamglass/PATHGENN), a genome-scale metabolic model of Campylobacter jejuni subsp. jejuni M1. It holds 10 reactions and 18 genes.
The model file names no subsystems; reactions are grouped by the subsystem or pathway that their identifiers have in BiGG, VMH, KEGG or MetaCyc, so a group may be only a fragment of its pathway.
Identifiers like cju:C8J_0493 are KEGG genes, often of other species, which seem to stand in for this genome's matching genes.

1. Malate Dehydrogenase (Nad) (rxn34245_c), EC 1.1.1.299, 1.1.1.37
   L-Malate + NAD ⇌ Oxaloacetate + NADH + H+  (cytosol)
   Genes: cju:C8J_0493

2. Citrate Synthase (rxn34204_c), EC 2.3.3.1, 2.3.3.16, 2.3.3.3
   H2O + Acetyl-CoA + Oxaloacetate → CoA + H+ + Citrate  (cytosol)
   Genes: cje:Cj1682c or sat:SYN_02536

3. Aconitate Hydratase (rxn33231_c), EC 4.2.1.3, 4.2.1.4
   Citrate ⇌ H2O + cis-Aconitate  (cytosol)
   Genes: cju:C8J_0782

4. Aconitate Hydratase, Cytoplasmic, Putative / Citrate Hydro-Lyase/Aconitase, Putative (rxn34304_c), EC 4.2.1.3
   cis-Aconitate + H2O ⇌ Isocitrate  (cytosol)
   Genes: cju:C8J_0782

5. Isocitrate:Nadp+ Oxidoreductase (rxn32171_c), EC 1.1.1.42
   NADP + Isocitrate ⇌ NADPH + H+ + Oxalosuccinate  (cytosol)
   Genes: cju:C8J_0492

6. IDH (ambiguous) (rxn25051_c), EC 1.1.1.42, 4.1.1.-
   Oxalosuccinate + H+ → CO2 + 2-Oxoglutarate  (cytosol)
   Genes: cju:C8J_0492

7. Succinate Thiokinase (rxn28991_c), EC 6.2.1.5
   Succinate + ATP + CoA ⇌ Succinyl-CoA + ADP + Phosphate  (cytosol)
   Genes: cju:C8J_0494 or cjj:CJJ81176_0559

8. Pyruvic Carboxylase (rxn28116_c), EC 6.4.1.1
   H2CO3 + ATP + Pyruvate → ADP + Phosphate + Oxaloacetate + H+  (cytosol)
   Genes: cju:C8J_0870 or cje:Cj1037c

9. Complex_II (rxn30643_c), EC 1.3.5.1
   Succinate + Q ⇌ QH2 + Fumarate  (cytosol)
   Genes: cje:Cj0409 or cje:Cj0408 or cln:UPTC3659_0419 or cju:C8J_0414 or cju:C8J_0412 or cje:Cj0410 or cjj:CJJ81176_0464

10. Fumarate Hydratase (rxn33856_c), EC 4.2.1.2
   L-Malate ⇌ H2O + Fumarate  (cytosol)
   Genes: ccv:CCV52592_0433 or cju:C8J_1282